Cardiolipin Biosynthesis CL(15:0/16:0/17:0/i-21:0) (SMP0279081, PW280877)

Organism: Mus musculus
Category: Metabolite Pathway / Metabolic
Propagated by homology from PW206394

Summary:
Cardiolipin (CL) is an important component of the inner mitochondrial membrane where it constitutes about 20% of the total lipid composition. It is essential for the optimal function of numerous enzymes that are involved in mitochondrial energy metabolism (Wikipedia). Cardiolipin biosynthesis occurs mainly in the mitochondria, but there also exists an alternative synthesis route for CDP-diacylglycerol that takes place in the endoplasmic reticulum. This second route may supplement this pathway. All membrane-localized enzymes are coloured dark green in the image. First, dihydroxyacetone phosphate (or glycerone phosphate) from glycolysis is used by the cytosolic enzyme glycerol-3-phosphate dehydrogenase [NAD(+)] to synthesize sn-glycerol 3-phosphate. Second, the mitochondrial outer membrane enzyme glycerol-3-phosphate acyltransferase esterifies an acyl-group to the sn-1 position of sn-glycerol 3-phosphate to form 1-acyl-sn-glycerol 3-phosphate (lysophosphatidic acid or LPA). Third, the enzyme 1-acyl-sn-glycerol-3-phosphate acyltransferase converts LPA into phosphatidic acid (PA or 1,2-diacyl-sn-glycerol 3-phosphate) by esterifying an acyl-group to the sn-2 position of the glycerol backbone. PA is then transferred to the inner mitochondrial membrane to continue cardiolipin synthesis. Fourth, magnesium-dependent phosphatidate cytidylyltransferase catalyzes the conversion of PA into CDP-diacylglycerol. Fifth, CDP-diacylglycerol--glycerol-3-phosphate 3-phosphatidyltransferase synthesizes phosphatidylglycerophosphate (PGP). Sixth, phosphatidylglycerophosphatase and protein-tyrosine phosphatase dephosphorylates PGP to form phosphatidylglycerol (PG). Last, cardiolipin synthase catalyzes the synthesis of cardiolipin by transferring a phosphatidyl group from a second CDP-diacylglycerol to PG. It requires a divalent metal cation cofactor.

Proteins:
Glycerol-3-phosphate dehydrogenase [NAD(+)], cytoplasmic (Gpd1, P13707); Glycerol-3-phosphate dehydrogenase [NAD(+)], cytoplasmic (Gpd1, Q5DTS5); 1-Acyl-sn-glycerol-3-phosphate acyltransferase epsilon (Agpat5, Q9D1E8); 1-acyl-sn-glycerol-3-phosphate acyltransferase epsilon (Agpat5, Q8CGN6); Phosphatidate cytidylyltransferase 2 (Cds2, Q99L43); Phosphatidate cytidylyltransferase 2 (Cds2, Q6NSU1); CDP-diacylglycerol--glycerol-3-phosphate 3-phosphatidyltransferase, mitochondrial (Pgs1, Q8BHF7); CDP-diacylglycerol--glycerol-3-phosphate 3-phosphatidyltransferase, mitochondrial (Pgs1, Q8R4R7); Phosphatidylglycerophosphatase and protein-tyrosine phosphatase 1 (Ptpmt1, Q66GT5); Phosphatidylglycerophosphatase and protein-tyrosine phosphatase 1 (Ptpmt1, Q9D622); Glycerol-3-phosphate acyltransferase

Genes in the diagram:
Gpam

Metabolites:
CDP-DG(15:0/16:0); Coenzyme A; Cytidine monophosphate; Cytidine triphosphate; Dihydroxyacetone phosphate; Glycerol 3-phosphate; Hydrogen Ion; LysoPA(15:0/0:0); NAD; NADH; PA(15:0/16:0); Pentadecanoyl-CoA; PG(16:0/16:0); PGP(15:0/16:0); Phosphate; Pyrophosphate; Water

Reactions among these elements:
1. Dihydroxyacetone phosphate + NADH => Glycerol 3-phosphate + NAD; catalysed by Glycerol-3-phosphate dehydrogenase [NAD(+)], cytoplasmic (Gpd1)
2. CDP-DG(15:0/16:0) + Glycerol 3-phosphate => PGP(15:0/16:0) + Cytidine monophosphate; catalysed by CDP-diacylglycerol--glycerol-3-phosphate 3-phosphatidyltransferase, mitochondrial
3. Pentadecanoyl-CoA + Glycerol 3-phosphate => Coenzyme A + LysoPA(15:0/0:0); catalysed by Glycerol-3-phosphate acyltransferase (Gpam), glycerol-3-phosphate acyltransferase

References:
PMID 3027100, PMID 3755721, PMID 3015943, PMID 1721057, PMID 16682971, PMID 16141072